Propanoate metabolism in Streptococcus parauberis KCTC 11537
Subsystem of KBase model GCF_000213825.1, a genome-scale metabolic model of Streptococcus parauberis KCTC 11537. It holds 5 reactions and 5 genes.
The model file names no subsystems; reactions are grouped by the subsystem or pathway that their identifiers have in BiGG, VMH, KEGG or MetaCyc, so a group may be only a fragment of its pathway.

- CoA + 2-Oxobutyrate ⇌ Formate + Propionyl-CoA in the cytosol. propanoyl-CoA:formate C-propanoyltransferase (EC 2.3.1.-, 2.3.1.54), encoded by STP_RS09140.
- Phosphate + Propionyl-CoA ⇌ CoA + Propionyl phosphate in the cytosol. propanoyl-CoA:phosphate propanoyltransferase (EC 2.3.1.-, 2.3.1.222, 2.3.1.8), encoded by STP_RS03650.
- ATP + Propionate ⇌ ADP + Propionyl phosphate in the cytosol. ATP:propanoate phosphotransferase (EC 2.7.2.1, 2.7.2.15), encoded by STP_RS09275.
- 2-Methylcitrate ⇌ H2O + cis-2-Methylaconitate in the cytosol. 2-Hydroxybutane-1,2,3-tricarboxylate hydro-lyase (EC 4.2.1.79), encoded by STP_RS00740.
- Acetate + Acetoacetyl-CoA ⇌ Acetyl-CoA + Acetoacetate in the cytosol. Acetoacetyl-CoA:acetate CoA-transferase (EC 2.8.3.-, 2.8.3.8), encoded by STP_RS10780.